# Quorum sensing - Pseudoalteromonas translucida TAC125
KEGG pathway pha02024
Organism: Pseudoalteromonas translucida TAC125 (Prokaryotes > Bacteria > other Gammaproteobacteria > Pseudoalteromonas)
The steps and any description are KEGG's general ones. This genome's genes are matched to them by orthology.
Class: Cellular Processes > Cellular community - prokaryotes

Quorum sensing (QS) is a regulatory system that allows bacteria to share information about cell density and adjust gene expression accordingly. All QS bacteria produce and release chemical signal molecules called autoinducers (AIs) that increase in concentration as a function of cell density. The most commonly studied AIs belong to one of the following three categories: acylated homoserine lactones, also referred to as AI-1, used by Gram-negative bacteria; peptide signals, used by Gram-positive bacteria; and AI-2, used by both Gram-negative and Gram-positive bacteria. QS can be divided into at least 4 steps: production of AIs by the bacterial cell; release of AIs, either actively or passively, into the surrounding environment; recognition of AIs by specific receptors; and leading to changes in gene regulation once they exceed a threshold concentration. The processes controlled by QS include virulence, competence, conjugation, antibiotic production, motility, sporulation, and biofilm formation.

Interactions and regulation (reference wiring, genes placed by orthology):
* PSHAb0161 [qseC] activates PSHAb0162 [qseB] and PSHAa0622 [glrR] by phosphorylation.
* PSHAa0620 [glrK] activates PSHAa0622 [glrR] by phosphorylation.
* PSHAa0162 [crp] induces expression of zur.

Genes:
* hfq (PSHAa0271): Host factor-I; polyA binding protein [K03666]
* trpE (PSHAa1293): anthranilate synthase component I [K01657; EC 4.1.3.27]
* trpG (PSHAa1292): Anthranilate synthase component II (Glutamine amido-transferase) [K01658; EC 4.1.3.27]
* aroH (PSHAb0559): Phospho-2-dehydro-3-deoxyheptonate aldolase (Phospho-2-keto-3-deoxyheptonate aldolase) (DAHP synthetase) (3-deoxy-D-arabino-heptulosonate 7-phosphate synthase) [K01626; EC 2.5.1.54]
* PSHAb0161: putative sensory histidine kinase in two-component regulatory system [K07645; EC 2.7.13.3]
* PSHAb0162: DNA-binding response regulator of two-component system [K07666]
* PSHAa0620: putative sensory histidine kinase in regulatory system [K07711; EC 2.7.13.3]
* PSHAa0622: putative response regulator in two-component regulatory system [K07715]
* fadD (PSHAb0502): acyl-CoA synthetase (long-chain-fatty-acid-CoA ligase), acyl-adenylate activating enzyme [K01897; EC 6.2.1.3]
* PSHAa0162: conserved protein of unknown function [K10914]
* zur (PSHAa0493): Zinc uptake regulation protein [K09823]
* ribA (PSHAa0529): GTP cyclohydrolase II [K01497; EC 3.5.4.25]
* ribD (PSHAa2374): Riboflavin biosynthesis protein [K11752; EC 3.5.4.26, 1.1.1.193]
* PSHAb0325: putative outer membrane protein oprM precursor of a metabolite export system [K18139]
* yidC (PSHAa3022): preprotein translocase; inner membrane protein (IMP) integration factor; binds TM regions of nascent IMPs; required for Sec-independent IMP integration; associated with the with SecYEG and SecDFyajC translocase [K03217]
* PSHAa2649: Serine protease precursor [K14645; EC 3.4.21.-]
* secE (PSHAa0216): preprotein translocase, membrane component, transport across inner membrane (General Secretory Pathway) [K03073]
* secG (PSHAa0874): protein-export membrane protein secG(General Secretory Pathway) [K03075]
* secY (PSHAa2810): preprotein translocase, membrane component, transport across inner membrane (General Secretory Pathway) [K03076]
* yajC (PSHAa0320): putative preprotein translocase IISP family, membrane subunit [K03210]
* secA (PSHAa2743): preprotein translocase, ATPase secretion component (General Secretory Pathway) [K03070; EC 7.4.2.8]
* ftsY (PSHAa0354): Cell division transporter substrate-binding protein FtsY [K03110]
* secB (PSHAa0369): molecular chaperone in protein export, enhances activity of SecA (General Secretory Pathway) [K03071]
* ffh (PSHAa0942): 4.5S-RNP protein, GTP-binding export factor, part of signal recognition particle with 4.5 RNA [K03106; EC 3.6.5.4]
